AGORA2 Enterococcus faecalis UAA948: Glycerophospholipid metabolism
Organism: Enterococcus faecalis UAA948
156 reactions and 20 genes.

1. 14-methyl-hexa-decanoyl-ACP[acyl-carrier-protein] transferase (AIHPDCOATA), EC 2.3.1.180
   14-methyl-hexa-decanoyl-ACP + CoA ⇌ acyl carrier protein + fa12coa,Anteiso-C17:0 CoA Anteisoheptadecanoyl-CoA  (cytosol)
   Genes: U9G_RS17090

2. 2-methylbutanoyl-CoA[acyl-carrier-protein] transferase (2MBCOATA), EC 2.3.1.180
   2-methylbutanoyl-CoA(4-) + acyl carrier protein ⇌ 2-methylbutanoyl-ACP,2-methylbutyryl-ACP + CoA  (cytosol)
   Genes: U9G_RS17090

3. 12-methyl-tetra-decanoyl-ACP[acyl-carrier-protein] transferase (AIPDCOATA), EC 2.3.1.180
   12-methyl-tetra-decanoyl-ACP + CoA ⇌ acyl carrier protein + fa4coa,Anteiso-C15:0 CoA Anteisopentadecanoyl-CoA  (cytosol)
   Genes: U9G_RS17090

4. 2-methylpropionyl-CoA[acyl-carrier-protein] transferase (IBCOATA), EC 2.3.1.180
   acyl carrier protein + isobutyryl-CoA(4-) ⇌ 2-methylpropionyl-ACP,isobutyryl-ACP + CoA  (cytosol)
   Genes: U9G_RS17090

5. 14-methyl-pentadecanoyl-ACP[acyl-carrier-protein] transferase (IHDCOATA), EC 2.3.1.180
   14-methyl-pentadecanoyl-ACP + CoA ⇌ acyl carrier protein + fa6coa,Iso-C16:0 CoA Isohexadecanoyl-CoA  (cytosol)
   Genes: U9G_RS17090

6. 15-methyl-hexa-decanoyl-ACP[acyl-carrier-protein] transferase (IHPDCOATA), EC 2.3.1.180
   15-methyl-hexa-decanoyl-ACP + CoA ⇌ acyl carrier protein + fa11coa, Iso-C17:0 CoA Isoheptadecanoyl-CoA  (cytosol)
   Genes: U9G_RS17090

7. 13-methyl-tetra-decanoyl-ACP[acyl-carrier-protein] transferase (IPDCOATA), EC 2.3.1.180
   13-methyl-tetra-decanoyl-ACP + CoA ⇌ acyl carrier protein + fa3coa,Iso-C15:0 CoA Isopentadecanoyl-CoA  (cytosol)
   Genes: U9G_RS17090

8. 12-methyl-tridecanoyl-ACP[acyl-carrier-protein] transferase (ITDCOATA), EC 2.3.1.180
   12-methyl-tridecanoyl-ACP + CoA ⇌ acyl carrier protein + fa1coa,Iso-C14:0 CoA Isotetradecanoyl-CoA  (cytosol)
   Genes: U9G_RS17090

9. 3-methylbutanoyl-CoA[acyl-carrier-protein] transferase (IVCOATA), EC 2.3.1.180
   acyl carrier protein + Isovaleryl-CoA ⇌ 3-methylbutanoyl-ACP,isovaleryl-ACP + CoA  (cytosol)
   Genes: U9G_RS17090

10. hexadecanoyl-ACP[acyl-carrier-protein] transferase (PMTCOATA), EC 2.3.1.180
   CoA + Palmitoyl-ACP (n-C16:0ACP) ⇌ acyl carrier protein + Palmitoyl-CoA (n-C16:0CoA)  (cytosol)
   Genes: U9G_RS17090

11. stearyl-ACP[acyl-carrier-protein] transferase (STCOATA), EC 2.3.1.180
   CoA + Octadecanoyl-ACP (n-C18:0ACP) ⇌ acyl carrier protein + Stearoyl-CoA (n-C18:0CoA)  (cytosol)
   Genes: U9G_RS17090

12. tetradecanoyl-ACP[acyl-carrier-protein] transferase (TDCOATA), EC 2.3.1.180
   CoA + Myristoyl-ACP (n-C14:0ACP) ⇌ acyl carrier protein + Tetradecanoyl-CoA (n-C14:0CoA)  (cytosol)
   Genes: U9G_RS17090

13. myristoyl-1-acylglycerol-3-phosphate O-acyltransferase (ACOAAGPAT140), EC 2.3.1.51
   1-tetradecanoyl-sn-glycerol 3-phosphate + Tetradecanoyl-CoA (n-C14:0CoA) → CoA + 1,2-ditetradecanoyl-sn-glycerol 3-phosphate  (cytosol)
   Genes: U9G_RS16160

14. CDP-diacylglycerol synthetase (n-C14:0) (DASYN140), EC 2.7.7.41
   CTP + H+ + 1,2-ditetradecanoyl-sn-glycerol 3-phosphate → CDP-1,2-ditetradecanoylglycerol + Diphosphate  (cytosol)
   Genes: U9G_RS15095

15. Phosphatidylglycerol synthase (n-C14:0) (PGSA140), EC 2.7.8.5
   CDP-1,2-ditetradecanoylglycerol + Glycerol 3-phosphate → CMP + H+ + Phosphatidylglycerophosphate (ditetradecanoyl, n-C14:0)  (cytosol)
   Genes: U9G_RS18855

16. stearoyl-1-acylglycerol-3-phosphate O-acyltransferase (ACOAAGPAT180), EC 2.3.1.51
   1-octadecanoyl-sn-glycerol 3-phosphate + Stearoyl-CoA (n-C18:0CoA) → CoA + 1,2-dioctadecanoyl-sn-glycerol 3-phosphate  (cytosol)
   Genes: U9G_RS16160

17. CDP-diacylglycerol synthetase (n-C18:0) (DASYN180), EC 2.7.7.41
   CTP + H+ + 1,2-dioctadecanoyl-sn-glycerol 3-phosphate → CDP-1,2-dioctadecanoylglycerol + Diphosphate  (cytosol)
   Genes: U9G_RS15095

18. Phosphatidylglycerol synthase (n-C18:0) (PGSA180), EC 2.7.8.5
   CDP-1,2-dioctadecanoylglycerol + Glycerol 3-phosphate → CMP + H+ + Phosphatidylglycerophosphate (dioctadecanoyl, n-C18:0)  (cytosol)
   Genes: U9G_RS18855

19. phosphatidylglycerol phosphate phosphatase (n-C18:0) (PGPP180), EC 3.1.3.27
   H2O + Phosphatidylglycerophosphate (dioctadecanoyl, n-C18:0) → Phosphatidylglycerol (dioctadecanoyl, n-C18:0) + phosphate  (cytosol)

20. stearoyl-cardiolipin synthase (CLPNS180), EC 2.7.8.-
   2 Phosphatidylglycerol (dioctadecanoyl, n-C18:0) ⇌ cardiolipin (tetraoctadecanoyl, n-C18:0) + Glycerol  (cytosol)
   Genes: U9G_RS11900 or U9G_RS07240

21. myristoyl-cardiolipin synthase (CLPNS140), EC 2.7.8.-
   2 Phosphatidylglycerol (ditetradecanoyl, n-C14:0) ⇌ cardiolipin (tetratetradecanoyl, n-C14:0) + Glycerol  (cytosol)
   Genes: U9G_RS07240 or U9G_RS11900

22. palmitoyl-cardiolipin synthase (CLPNS160), EC 2.7.8.-
   2 Phosphatidylglycerol (dihexadecanoyl, n-C16:0) ⇌ cardiolipin (tetrahexadecanoyl, n-C16:0) + Glycerol  (cytosol)
   Genes: U9G_RS11900 or U9G_RS07240

23. anteisopentadecanoyl-cardiolipin synthase (CLPNSAI15), EC 2.7.8.-
   2 Phosphatidylglycerol (12-methyl-tetradecanoyl, anteiso-C15) ⇌ cardiolipin (12-methyl-tetradecanoyl, anteiso-C15) + Glycerol  (cytosol)
   Genes: U9G_RS11900 or U9G_RS07240

24. anteisoheptadecanoyl-cardiolipin synthase (CLPNSAI17), EC 2.7.8.-
   2 Phosphatidylglycerol (14-methyl-hexadecanoyl, anteiso-C17) ⇌ cardiolipin (14-methyl-hexadecanoyl, anteiso-C17) + Glycerol  (cytosol)
   Genes: U9G_RS11900 or U9G_RS07240

25. isotetradecanoyl-cardiolipin synthase (CLPNSI14), EC 2.7.8.-
   2 Phosphatidylglycerol (12-methyltridecanoyl, iso-C14) ⇌ cardiolipin (12-methyl-tridecanoyl, iso-C14) + Glycerol  (cytosol)
   Genes: U9G_RS11900 or U9G_RS07240

26. isopentadecanoyl-cardiolipin synthase (CLPNSI15), EC 2.7.8.-
   2 Phosphatidylglycerol (13-methyltetradecanoyl, iso-C15) ⇌ cardiolipin (13-methyl-tetradecanoyl, iso-C15) + Glycerol  (cytosol)
   Genes: U9G_RS07240 or U9G_RS11900

27. isohexadecanoyl-cardiolipin synthase (CLPNSI16), EC 2.7.8.-
   2 Phosphatidylglycerol (14-methylpentadecanoyl, iso-C16) ⇌ cardiolipin (14-methyl-pentadecanoyl, iso-C16) + Glycerol  (cytosol)
   Genes: U9G_RS07240 or U9G_RS11900

28. isoheptadecanoyl-cardiolipin synthase (CLPNSI17), EC 2.7.8.-
   2 Phosphatidylglycerol (15-methyl-hexadecanoyl, iso-C17) ⇌ cardiolipin (15-methyl-hexadecanoyl, iso-C17) + Glycerol  (cytosol)
   Genes: U9G_RS11900 or U9G_RS07240

29. Glycerol dehydrogenase (GLYCDx), EC 1.1.1.6
   Glycerol + NAD+ → glycerone + H+ + NADH  (cytosol)
   Genes: U9G_RS11015 or U9G_RS18830 or U9G_RS08510

30. Glycerol Kinase (GLYK), EC 2.7.1.30
   ATP + Glycerol → ADP + Glycerol 3-phosphate + H+  (cytosol)
   Genes: U9G_RS13070

31. glycerol-3-phosphate acyltransferase (C12:0) (G3PAT120), EC 2.3.1.15
   Dodecanoyl-ACP (n-C12:0ACP) + Glycerol 3-phosphate → 1-acyl-sn-glycerol 3-phosphate(2-) + acyl carrier protein  (cytosol)
   Genes: unknown gene and U9G_RS18675

32. 1-tetradecanoyl-sn-glycerol 3-phosphate O-acyltransferase (n-C12:0) (AGPAT120), EC 2.3.1.51
   1-acyl-sn-glycerol 3-phosphate(2-) + Dodecanoyl-ACP (n-C12:0ACP) → acyl carrier protein + 1,2-didodecanoyl-sn-glycerol 3-phosphate  (cytosol)
   Genes: U9G_RS16160

33. CDP-diacylglycerol synthetase (n-C12:0) (DASYN120), EC 2.7.7.41
   CTP + H+ + 1,2-didodecanoyl-sn-glycerol 3-phosphate → CDP-1,2-didodecanoylglycerol + Diphosphate  (cytosol)
   Genes: U9G_RS15095

34. Phosphatidylglycerol synthase (n-C12:0) (PGSA120), EC 2.7.8.5
   CDP-1,2-didodecanoylglycerol + Glycerol 3-phosphate → CMP + H+ + Phosphatidylglycerophosphate (didodecanoyl, n-C12:0)  (cytosol)
   Genes: U9G_RS18855

35. Lysophospholipase L1 (2-acylglycerophosphotidate, n-C12:0) (LPLIPAL1A120), EC 3.1.1.5
   1-acyl-sn-glycerol 3-phosphate(2-) + H2O → laurate + Glycerol 3-phosphate + H+  (cytosol)
   Genes: U9G_RS04670

36. glycerol-3-phosphate acyltransferase (C14:0) (G3PAT140), EC 2.3.1.15
   Glycerol 3-phosphate + Myristoyl-ACP (n-C14:0ACP) → 1-tetradecanoyl-sn-glycerol 3-phosphate + acyl carrier protein  (cytosol)
   Genes: unknown gene and U9G_RS18675

37. 1-tetradecanoyl-sn-glycerol 3-phosphate O-acyltransferase (n-C14:0) (AGPAT140), EC 2.3.1.51
   1-tetradecanoyl-sn-glycerol 3-phosphate + Myristoyl-ACP (n-C14:0ACP) → acyl carrier protein + 1,2-ditetradecanoyl-sn-glycerol 3-phosphate  (cytosol)
   Genes: U9G_RS16160

38. Lysophospholipase L1 (2-acylglycerophosphotidate, n-C14:0) (LPLIPAL1A140), EC 3.1.1.5
   1-tetradecanoyl-sn-glycerol 3-phosphate + H2O → Glycerol 3-phosphate + H+ + tetradecanoate (n-C14:0)  (cytosol)
   Genes: U9G_RS04670

39. glycerol-3-phosphate acyltransferase (C14:1) (G3PAT141), EC 2.3.1.15
   Glycerol 3-phosphate + cis-tetradec-7-enoyl-[acyl-carrier protein] (n-C14:1) → 1-tetradec-7-enoyl-sn-glycerol 3-phosphate + acyl carrier protein  (cytosol)
   Genes: unknown gene and U9G_RS18675

40. 1-tetradec-7-enoyl-sn-glycerol 3-phosphate O-acyltransferase (n-C14:1) (AGPAT141), EC 2.3.1.51
   1-tetradec-7-enoyl-sn-glycerol 3-phosphate + cis-tetradec-7-enoyl-[acyl-carrier protein] (n-C14:1) → acyl carrier protein + 1,2-ditetradec-7-enoyl-sn-glycerol 3-phosphate  (cytosol)
   Genes: U9G_RS16160

41. CDP-diacylglycerol synthetase (n-C14:1) (DASYN141), EC 2.7.7.41
   CTP + H+ + 1,2-ditetradec-7-enoyl-sn-glycerol 3-phosphate → CDP-1,2-ditetradec-7-enoylglycerol + Diphosphate  (cytosol)
   Genes: U9G_RS15095

42. Phosphatidylglycerol synthase (n-C14:1) (PGSA141), EC 2.7.8.5
   CDP-1,2-ditetradec-7-enoylglycerol + Glycerol 3-phosphate → CMP + H+ + Phosphatidylglycerophosphate (ditetradec-7-enoyl, n-C14:1)  (cytosol)
   Genes: U9G_RS18855

43. Lysophospholipase L1 (2-acylglycerophosphotidate, n-C14:1) (LPLIPAL1A141), EC 3.1.1.5
   1-tetradec-7-enoyl-sn-glycerol 3-phosphate + H2O → Glycerol 3-phosphate + H+ + tetradecenoate (n-C14:1)  (cytosol)
   Genes: U9G_RS04670

44. glycerol-3-phosphate acyltransferase (C16:0) (G3PAT160), EC 2.3.1.15
   Glycerol 3-phosphate + Palmitoyl-ACP (n-C16:0ACP) → 1-hexadecanoyl-sn-glycerol 3-phosphate + acyl carrier protein  (cytosol)
   Genes: U9G_RS18675 and unknown gene

45. palmitoyl-1-acylglycerol-3-phosphate O-acyltransferase (ACOAAGPAT160), EC 2.3.1.51
   1-hexadecanoyl-sn-glycerol 3-phosphate + Palmitoyl-CoA (n-C16:0CoA) → CoA + 1,2-dihexadecanoyl-sn-glycerol 3-phosphate  (cytosol)
   Genes: U9G_RS16160

46. CDP-diacylglycerol synthetase (n-C16:0) (DASYN160), EC 2.7.7.41
   CTP + H+ + 1,2-dihexadecanoyl-sn-glycerol 3-phosphate → CDP-1,2-dihexadecanoylglycerol + Diphosphate  (cytosol)
   Genes: U9G_RS15095

47. Phosphatidylglycerol synthase (n-C16:0) (PGSA160), EC 2.7.8.5
   CDP-1,2-dihexadecanoylglycerol + Glycerol 3-phosphate → CMP + H+ + Phosphatidylglycerophosphate (dihexadecanoyl, n-C16:0)  (cytosol)
   Genes: U9G_RS18855

48. 1-hexadecanoyl-sn-glycerol 3-phosphate O-acyltransferase (n-C16:0) (AGPAT160), EC 2.3.1.51
   1-hexadecanoyl-sn-glycerol 3-phosphate + Palmitoyl-ACP (n-C16:0ACP) → acyl carrier protein + 1,2-dihexadecanoyl-sn-glycerol 3-phosphate  (cytosol)
   Genes: U9G_RS16160

49. Lysophospholipase L1 (2-acylglycerophosphotidate, n-C16:0) (LPLIPAL1A160), EC 3.1.1.5
   1-hexadecanoyl-sn-glycerol 3-phosphate + H2O → Glycerol 3-phosphate + H+ + Hexadecanoate (n-C16:0)  (cytosol)
   Genes: U9G_RS04670

50. glycerol-3-phosphate acyltransferase (C16:1) (G3PAT161), EC 2.3.1.15
   Glycerol 3-phosphate + cis-hexadec-9-enoyl-[acyl-carrier protein] (n-C16:1) → 1-hexadec-9-enoyl-sn-glycerol 3-phosphate + acyl carrier protein  (cytosol)
   Genes: U9G_RS18675 and unknown gene

51. 1-hexadec-7-enoyl-sn-glycerol 3-phosphate O-acyltransferase (n-C16:1) (AGPAT161), EC 2.3.1.51
   1-hexadec-9-enoyl-sn-glycerol 3-phosphate + cis-hexadec-9-enoyl-[acyl-carrier protein] (n-C16:1) → acyl carrier protein + 1,2-dihexadec-9-enoyl-sn-glycerol 3-phosphate  (cytosol)
   Genes: U9G_RS16160

52. CDP-diacylglycerol synthetase (n-C16:1) (DASYN161), EC 2.7.7.41
   CTP + H+ + 1,2-dihexadec-9-enoyl-sn-glycerol 3-phosphate → CDP-1,2-dihexadec-9-enoylglycerol + Diphosphate  (cytosol)
   Genes: U9G_RS15095

53. Phosphatidylglycerol synthase (n-C16:1) (PGSA161), EC 2.7.8.5
   CDP-1,2-dihexadec-9-enoylglycerol + Glycerol 3-phosphate → CMP + H+ + Phosphatidylglycerophosphate (dihexadec-9-enoyl, n-C16:1)  (cytosol)
   Genes: U9G_RS18855

54. Lysophospholipase L1 (2-acylglycerophosphotidate, n-C16:1) (LPLIPAL1A161), EC 3.1.1.5
   1-hexadec-9-enoyl-sn-glycerol 3-phosphate + H2O → Glycerol 3-phosphate + H+ + Hexadecenoate (n-C16:1)  (cytosol)
   Genes: U9G_RS04670

55. glycerol-3-phosphate acyltransferase (C18:0) (G3PAT180), EC 2.3.1.15
   Glycerol 3-phosphate + Octadecanoyl-ACP (n-C18:0ACP) → 1-octadecanoyl-sn-glycerol 3-phosphate + acyl carrier protein  (cytosol)
   Genes: U9G_RS18675 and unknown gene

56. 1-octadecanoyl-sn-glycerol 3-phosphate O-acyltransferase (n-C18:0) (AGPAT180), EC 2.3.1.51
   1-octadecanoyl-sn-glycerol 3-phosphate + Octadecanoyl-ACP (n-C18:0ACP) → acyl carrier protein + 1,2-dioctadecanoyl-sn-glycerol 3-phosphate  (cytosol)
   Genes: U9G_RS16160

57. Phosphatidate phosphatase (n-C18:0) (PAPA180), EC 3.1.3.4
   H2O + 1,2-dioctadecanoyl-sn-glycerol 3-phosphate → 1,2-Diacyl-sn-glycerol (dioctadecanoyl, n-C18:0) + phosphate  (cytosol)

58. diacylglycerol kinase (n-C18:0) (DAGK180), EC 2.7.1.107
   1,2-Diacyl-sn-glycerol (dioctadecanoyl, n-C18:0) + ATP → ADP + H+ + 1,2-dioctadecanoyl-sn-glycerol 3-phosphate  (cytosol)
   Genes: U9G_RS14740

59. Lysophospholipase L1 (2-acylglycerophosphotidate, n-C18:0) (LPLIPAL1A180), EC 3.1.1.5
   1-octadecanoyl-sn-glycerol 3-phosphate + H2O → Glycerol 3-phosphate + H+ + octadecanoate (n-C18:0)  (cytosol)
   Genes: U9G_RS04670

60. glycerol-3-phosphate acyltransferase (C18:1) (G3PAT181), EC 2.3.1.15
   Glycerol 3-phosphate + cis-octadec-11-enoyl-[acyl-carrier protein] (n-C18:1) → 1-octadec-11-enoyl-sn-glycerol 3-phosphate + acyl carrier protein  (cytosol)
   Genes: U9G_RS18675 and unknown gene

61. 1-octadec-7-enoyl-sn-glycerol 3-phosphate O-acyltransferase (n-C18:1) (AGPAT181), EC 2.3.1.51
   1-octadec-11-enoyl-sn-glycerol 3-phosphate + cis-octadec-11-enoyl-[acyl-carrier protein] (n-C18:1) → acyl carrier protein + 1,2-dioctadec-11-enoyl-sn-glycerol 3-phosphate  (cytosol)
   Genes: U9G_RS16160

62. CDP-diacylglycerol synthetase (n-C18:1) (DASYN181), EC 2.7.7.41
   CTP + H+ + 1,2-dioctadec-11-enoyl-sn-glycerol 3-phosphate → CDP-1,2-dioctadec-11-enoylglycerol + Diphosphate  (cytosol)
   Genes: U9G_RS15095

63. Phosphatidylglycerol synthase (n-C18:1) (PGSA181), EC 2.7.8.5
   CDP-1,2-dioctadec-11-enoylglycerol + Glycerol 3-phosphate → CMP + H+ + Phosphatidylglycerophosphate (dioctadec-11-enoyl, n-C18:1)  (cytosol)
   Genes: U9G_RS18855

64. Lysophospholipase L1 (2-acylglycerophosphotidate, n-C18:1) (LPLIPAL1A181), EC 3.1.1.5
   1-octadec-11-enoyl-sn-glycerol 3-phosphate + H2O → Glycerol 3-phosphate + H+ + octadecenoate (n-C18:1)  (cytosol)
   Genes: U9G_RS04670

65. anteisopentadecanoyl-glycerol-3-phosphate O-acyltransferase (G3PATAI15), EC 2.3.1.15
   fa4coa,Anteiso-C15:0 CoA Anteisopentadecanoyl-CoA + Glycerol 3-phosphate + H+ → 1-anteisopentadecanoyl-sn-glycerol 3-phosphate (12-methyl-tetradecanoyl, anteiso-C15) + CoA  (cytosol)
   Genes: unknown gene and U9G_RS18675

66. anteisopentadecanoyl-1-acylglycerol-3-phosphate O-acyltransferase (ACOAAGPATAI15), EC 2.3.1.51
   1-anteisopentadecanoyl-sn-glycerol 3-phosphate (12-methyl-tetradecanoyl, anteiso-C15) + fa4coa,Anteiso-C15:0 CoA Anteisopentadecanoyl-CoA → CoA + H+ + 1,2-dianteisopentadecanoyl-sn-glycerol 3-phosphate (12-methyl-tetradecanoyl, anteiso-C15)  (cytosol)
   Genes: U9G_RS16160

67. anteisopentadecanoyl-phosphatidate cytidylyltransferase (DASYNAI15), EC 2.7.7.41
   CTP + H+ + 1,2-dianteisopentadecanoyl-sn-glycerol 3-phosphate (12-methyl-tetradecanoyl, anteiso-C15) → CDP-1,2-dianteisopentadecanoylglycerol (12-methyl-tetradecanoyl, anteiso-C15) + Diphosphate  (cytosol)
   Genes: U9G_RS15095

68. anteisopentadecanoyl-CDPdiacylglycerolsn-glycerol-3-phosphate 3-phosphatidyltransferase (PGSAAI15), EC 2.7.8.5
   CDP-1,2-dianteisopentadecanoylglycerol (12-methyl-tetradecanoyl, anteiso-C15) + Glycerol 3-phosphate → CMP + H+ + Phosphatidylglycerophosphate (12-methyl-tetradecanoyl, anteiso-C15)  (cytosol)
   Genes: U9G_RS18855

69. anteisoheptadecanoyl-glycerol-3-phosphate O-acyltransferase (G3PATAI17), EC 2.3.1.15
   fa12coa,Anteiso-C17:0 CoA Anteisoheptadecanoyl-CoA + Glycerol 3-phosphate → 1-anteisoheptadecanoyl-sn-glycerol 3-phosphate (14-methyl-hexadecanoyl, anteiso-C17) + CoA  (cytosol)
   Genes: unknown gene and U9G_RS18675

70. anteisoheptadecanoyl-1-acylglycerol-3-phosphate O-acyltransferase (ACOAAGPATAI17), EC 2.3.1.51
   1-anteisoheptadecanoyl-sn-glycerol 3-phosphate (14-methyl-hexadecanoyl, anteiso-C17) + fa12coa,Anteiso-C17:0 CoA Anteisoheptadecanoyl-CoA → CoA + 1,2-dianteisoheptadecanoyl-sn-glycerol 3-phosphate (14-methyl-hexadecanoyl, anteiso-C17)  (cytosol)
   Genes: U9G_RS16160

71. anteisoheptadecanoyl-phosphatidate cytidylyltransferase (DASYNAI17), EC 2.7.7.41
   CTP + H+ + 1,2-dianteisoheptadecanoyl-sn-glycerol 3-phosphate (14-methyl-hexadecanoyl, anteiso-C17) → CDP-1,2-dianteisoheptadecanoylglycerol (14-methyl-hexadecanoyl, anteiso-C17) + Diphosphate  (cytosol)
   Genes: U9G_RS15095

72. anteisoheptadecanoyl-CDPdiacylglycerolsn-glycerol-3-phosphate 3-phosphatidyltransferase (PGSAAI17), EC 2.7.8.5
   CDP-1,2-dianteisoheptadecanoylglycerol (14-methyl-hexadecanoyl, anteiso-C17) + Glycerol 3-phosphate → CMP + H+ + Phosphatidylglycerophosphate (14-methyl-hexadecanoyl, anteiso-C17)  (cytosol)
   Genes: U9G_RS18855

73. anteisoheptadecanoyl-Phosphatidylglycerophosphate phosphohydrolase (PGPPAI17), EC 3.1.3.27
   H2O + Phosphatidylglycerophosphate (14-methyl-hexadecanoyl, anteiso-C17) → Phosphatidylglycerol (14-methyl-hexadecanoyl, anteiso-C17) + phosphate  (cytosol)

74. anteisoheptadecanoyl-CDPdiacylglycerol-serine O-phosphatidyltransferase (PSSAAI17), EC 2.7.8.8
   CDP-1,2-dianteisoheptadecanoylglycerol (14-methyl-hexadecanoyl, anteiso-C17) + L-serine → CMP + H+ + Phosphatidylserine (14-methyl-hexadecanoyl, anteiso-C17)  (cytosol)

75. anteisoheptadecanoyl-phosphatidylserine decarboxylase (PSDAI17), EC 4.1.1.65
   H+ + Phosphatidylserine (14-methyl-hexadecanoyl, anteiso-C17) → CO2 + Phosphatidylethanolamine (14-methyl-hexadecanoyl, anteiso-C17)  (cytosol)

76. anteisoheptadecanoyl-phosphatidic acid phosphatase (PAAI17P), EC 3.1.3.4
   H2O + 1,2-dianteisoheptadecanoyl-sn-glycerol 3-phosphate (14-methyl-hexadecanoyl, anteiso-C17) → 1,2-Dianteisoheptadecanoyl-sn-glycerol + phosphate  (cytosol)

77. anteisoheptadecanoyl-UDP-glucosyltransferase (monoglucosyl) (AIHDUDPMG)
   1,2-Dianteisoheptadecanoyl-sn-glycerol + UDPglucose ⇌ H+ + Monoglucosyl-1,2 dianteisoheptadecanoylglycerol + UDP  (cytosol)

78. anteisoheptadecanoyl-UDP-glucosyltransferase (diglucosyl) (AIHDUPDG)
   Monoglucosyl-1,2 dianteisoheptadecanoylglycerol + UDPglucose ⇌ Diglucosyl-1,2 dianteisoheptadecanoylglycerol + H+ + UDP  (cytosol)

79. anteisoheptadecanoyl-Diacylglycerol kinase (IAHDGK), EC 2.7.1.107
   1,2-Dianteisoheptadecanoyl-sn-glycerol + ATP → ADP + H+ + 1,2-dianteisoheptadecanoyl-sn-glycerol 3-phosphate (14-methyl-hexadecanoyl, anteiso-C17)  (cytosol)
   Genes: U9G_RS14740

80. isotetradecanoyl-glycerol-3-phosphate O-acyltransferase (G3PATI14), EC 2.3.1.15
   Glycerol 3-phosphate + H+ + fa1coa,Iso-C14:0 CoA Isotetradecanoyl-CoA → 1-isotetradecanoyl-sn-glycerol 3-phosphate (12-methyl-tridecanoyl, iso-C14) + CoA  (cytosol)
   Genes: unknown gene and U9G_RS18675

81. isotetradecanoyl-1-acylglycerol-3-phosphate O-acyltransferase (ACOAAGPATI14), EC 2.3.1.51
   1-isotetradecanoyl-sn-glycerol 3-phosphate (12-methyl-tridecanoyl, iso-C14) + fa1coa,Iso-C14:0 CoA Isotetradecanoyl-CoA → CoA + H+ + 1,2-diisotetradecanoyl-sn-glycerol 3-phosphate (12-methyl-tridecanoyl, iso-C14)  (cytosol)
   Genes: U9G_RS16160

82. isotetradecanoyl-phosphatidate cytidylyltransferase (DASYNI14), EC 2.7.7.41
   CTP + H+ + 1,2-diisotetradecanoyl-sn-glycerol 3-phosphate (12-methyl-tridecanoyl, iso-C14) → CDP-1,2-diisotetradecanoylglycerol (12-methyl-tridecanoyl, iso-C14) + Diphosphate  (cytosol)
   Genes: U9G_RS15095

83. isotetradecanoyl-CDPdiacylglycerolsn-glycerol-3-phosphate 3-phosphatidyltransferase (PGSAI14), EC 2.7.8.5
   CDP-1,2-diisotetradecanoylglycerol (12-methyl-tridecanoyl, iso-C14) + Glycerol 3-phosphate → CMP + H+ + Phosphatidylglycerophosphate (12-methyltridecanoyl, iso-C14)  (cytosol)
   Genes: U9G_RS18855

84. isopentadecanoyl-glycerol-3-phosphate O-acyltransferase (G3PATI15), EC 2.3.1.15
   Glycerol 3-phosphate + H+ + fa3coa,Iso-C15:0 CoA Isopentadecanoyl-CoA → 1-isopentadecanoyl-sn-glycerol 3-phosphate (13-methyl-tetradecanoyl, iso-C15) + CoA  (cytosol)
   Genes: unknown gene and U9G_RS18675

85. isopentadecanoyl-1-acylglycerol-3-phosphate O-acyltransferase (ACOAAGPATI15), EC 2.3.1.51
   1-isopentadecanoyl-sn-glycerol 3-phosphate (13-methyl-tetradecanoyl, iso-C15) + fa3coa,Iso-C15:0 CoA Isopentadecanoyl-CoA → CoA + H+ + 1,2-diisopentadecanoyl-sn-glycerol 3-phosphate (13-methyl-tetradecanoyl, iso-C15)  (cytosol)
   Genes: U9G_RS16160

86. isopentadecanoyl-phosphatidate cytidylyltransferase (DASYNI15), EC 2.7.7.41
   CTP + H+ + 1,2-diisopentadecanoyl-sn-glycerol 3-phosphate (13-methyl-tetradecanoyl, iso-C15) → CDP-1,2-diisopentadecanoylglycerol (13-methyl-tetradecanoyl, iso-C15) + Diphosphate  (cytosol)
   Genes: U9G_RS15095

87. isopentadecanoyl-CDPdiacylglycerolsn-glycerol-3-phosphate 3-phosphatidyltransferase (PGSAI15), EC 2.7.8.5
   CDP-1,2-diisopentadecanoylglycerol (13-methyl-tetradecanoyl, iso-C15) + Glycerol 3-phosphate → CMP + H+ + Phosphatidylglycerophosphate (13-methyltetradecanoyl, iso-C15)  (cytosol)
   Genes: U9G_RS18855

88. isohexadecanoyl-glycerol-3-phosphate O-acyltransferase (G3PATI16), EC 2.3.1.15
   Glycerol 3-phosphate + H+ + fa6coa,Iso-C16:0 CoA Isohexadecanoyl-CoA → 1-isohexadecanoyl-sn-glycerol 3-phosphate (14-methyl-pentadecanoyl, iso-C16) + CoA  (cytosol)
   Genes: U9G_RS18675 and unknown gene

89. isohexadecanoyl-1-acylglycerol-3-phosphate O-acyltransferase (ACOAAGPATI16), EC 2.3.1.51
   1-isohexadecanoyl-sn-glycerol 3-phosphate (14-methyl-pentadecanoyl, iso-C16) + fa6coa,Iso-C16:0 CoA Isohexadecanoyl-CoA → CoA + H+ + 1,2-diisohexadecanoyl-sn-glycerol 3-phosphate (14-methyl-pentadecanoyl, iso-C16)  (cytosol)
   Genes: U9G_RS16160

90. isohexadecanoyl-phosphatidate cytidylyltransferase (DASYNI16), EC 2.7.7.41
   CTP + H+ + 1,2-diisohexadecanoyl-sn-glycerol 3-phosphate (14-methyl-pentadecanoyl, iso-C16) → CDP-1,2-diisohexadecanoylglycerol (14-methyl-pentadecanoyl, iso-C16) + Diphosphate  (cytosol)
   Genes: U9G_RS15095

91. isohexadecanoyl-CDPdiacylglycerolsn-glycerol-3-phosphate 3-phosphatidyltransferase (PGSAI16), EC 2.7.8.5
   CDP-1,2-diisohexadecanoylglycerol (14-methyl-pentadecanoyl, iso-C16) + Glycerol 3-phosphate → CMP + H+ + Phosphatidylglycerophosphate (14-methylpentadecanoyl, iso-C16)  (cytosol)
   Genes: U9G_RS18855

92. isoheptadecanoyl-glycerol-3-phosphate O-acyltransferase (G3PATI17), EC 2.3.1.15
   Glycerol 3-phosphate + fa11coa, Iso-C17:0 CoA Isoheptadecanoyl-CoA → 1-isoheptadecanoyl-sn-glycerol 3-phosphate (15-methyl-hexadecanoyl, iso-C17) + CoA  (cytosol)
   Genes: unknown gene and U9G_RS18675

93. isoheptadecanoyl-1-acylglycerol-3-phosphate O-acyltransferase (ACOAAGPATI17), EC 2.3.1.51
   1-isoheptadecanoyl-sn-glycerol 3-phosphate (15-methyl-hexadecanoyl, iso-C17) + fa11coa, Iso-C17:0 CoA Isoheptadecanoyl-CoA → CoA + 1,2-diisoheptadecanoyl-sn-glycerol 3-phosphate (15-methyl-hexadecanoyl, iso-C17)  (cytosol)
   Genes: U9G_RS16160

94. isoheptadecanoyl-phosphatidate cytidylyltransferase (DASYNI17), EC 2.7.7.41
   CTP + H+ + 1,2-diisoheptadecanoyl-sn-glycerol 3-phosphate (15-methyl-hexadecanoyl, iso-C17) → CDP-1,2-diisoheptadecanoylglycerol (15-methyl-hexadecanoyl, iso-C17) + Diphosphate  (cytosol)
   Genes: U9G_RS15095

95. isoheptadecanoyl-CDPdiacylglycerolsn-glycerol-3-phosphate 3-phosphatidyltransferase (PGSAI17), EC 2.7.8.5
   CDP-1,2-diisoheptadecanoylglycerol (15-methyl-hexadecanoyl, iso-C17) + Glycerol 3-phosphate → CMP + H+ + Phosphatidylglycerophosphate (15-methyl-hexadecanoyl, iso-C17)  (cytosol)
   Genes: U9G_RS18855

96. isoheptadecanoyl-Phosphatidylglycerophosphate phosphohydrolase (PGPPI17), EC 3.1.3.27
   H2O + Phosphatidylglycerophosphate (15-methyl-hexadecanoyl, iso-C17) → Phosphatidylglycerol (15-methyl-hexadecanoyl, iso-C17) + phosphate  (cytosol)

97. isoheptadecanoyl-CDPdiacylglycerol-serine O-phosphatidyltransferase (PSSAI17), EC 2.7.8.8
   CDP-1,2-diisoheptadecanoylglycerol (15-methyl-hexadecanoyl, iso-C17) + L-serine → CMP + H+ + Phosphatidylserine (15-methyl-hexadecanoyl, iso-C17)  (cytosol)

98. isoheptadecanoyl-phosphatidylserine decarboxylase (PSDI17), EC 4.1.1.65
   H+ + Phosphatidylserine (15-methyl-hexadecanoyl, iso-C17) → CO2 + Phosphatidylethanolamine (15-methyl-hexadecanoyl, iso-C17)  (cytosol)

99. isoheptadecanoyl-phosphatidic acid phosphatase (PAI17P), EC 3.1.3.4
   H2O + 1,2-diisoheptadecanoyl-sn-glycerol 3-phosphate (15-methyl-hexadecanoyl, iso-C17) → 1,2-Diisoheptadecanoyl-sn-glycerol + phosphate  (cytosol)

100. isoheptadecanoyl-Diacylglycerol kinase (IHDGK), EC 2.7.1.107
   1,2-Diisoheptadecanoyl-sn-glycerol + ATP → ADP + H+ + 1,2-diisoheptadecanoyl-sn-glycerol 3-phosphate (15-methyl-hexadecanoyl, iso-C17)  (cytosol)
   Genes: U9G_RS14740

101. glycerol-3-phosphate cytidylyltransferase (G3PCT), EC 2.7.7.39
   CTP + Glycerol 3-phosphate + H+ → CDPglycerol + Diphosphate  (cytosol)

102. Glycerol-3-Phosphate Dehydrogenase (NAD) (G3PD1), EC 1.1.1.94
   Glycerol 3-phosphate + NAD+ ⇌ Dihydroxyacetone phosphate + H+ + NADH  (cytosol)
   Genes: U9G_RS12565

103. Alkaline Phosphatase (ALKP), EC 3.1.3.1
   Dihydroxyacetone phosphate + H2O → glycerone + phosphate  (cytosol)
   Genes: U9G_RS17800

104. glycerol-3-phosphate dehydrogenase (NADP) (G3PD2), EC 1.1.1.94
   Glycerol 3-phosphate + NADP+ → Dihydroxyacetone phosphate + H+ + NADPH  (cytosol)
   Genes: U9G_RS12565

105. glycerol 3 phosphate oxidase (G3PO), EC 1.1.3.21
   Glycerol 3-phosphate + O2 → Dihydroxyacetone phosphate + Hydrogen peroxide  (cytosol)
   Genes: U9G_RS13065

106. Phosphatidylserine syntase (n-C18:0) (PSSA180), EC 2.7.8.8
   CDP-1,2-dioctadecanoylglycerol + L-serine → CMP + H+ + phosphatidylserine (dioctadecanoyl, n-C18:0)  (cytosol)

107. Phosphatidylserine decarboxylase (n-C18:0) (PSD180), EC 4.1.1.65
   H+ + phosphatidylserine (dioctadecanoyl, n-C18:0) → CO2 + phosphatidylethanolamine (dioctadecanoyl, n-C18:0)  (cytosol)

108. apolipoprotein N acyl transferase (APAT), EC 2.3.1.-
   Acetyl-CoA + H2O + 2,3,4,5-Tetrahydrodipicolinate ⇌ N Acetyl L 2 amino 6 oxopimelate + CoA  (cytosol)
   Genes: 1158542.3.1719.peg

109. diacylglycerol kinase (n-C12:0) (DAGK120), EC 2.7.1.107
   1,2-Diacyl-sn-glycerol (didodecanoyl, n-C12:0) + ATP → ADP + H+ + 1,2-didodecanoyl-sn-glycerol 3-phosphate  (cytosol)
   Genes: U9G_RS14740

110. diacylglycerol kinase (n-C14:0) (DAGK140), EC 2.7.1.107
   1,2-Diacyl-sn-glycerol (ditetradecanoyl, n-C14:0) + ATP → ADP + H+ + 1,2-ditetradecanoyl-sn-glycerol 3-phosphate  (cytosol)
   Genes: U9G_RS14740

111. diacylglycerol kinase (n-C14:1) (DAGK141), EC 2.7.1.107
   1,2-Diacyl-sn-glycerol (ditetradec-7-enoyl, n-C14:1) + ATP → ADP + H+ + 1,2-ditetradec-7-enoyl-sn-glycerol 3-phosphate  (cytosol)
   Genes: U9G_RS14740

112. diacylglycerol kinase (n-C16:0) (DAGK160), EC 2.7.1.107
   1,2-Diacyl-sn-glycerol (dihexadecanoyl, n-C16:0) + ATP → ADP + H+ + 1,2-dihexadecanoyl-sn-glycerol 3-phosphate  (cytosol)
   Genes: U9G_RS14740

113. diacylglycerol kinase (n-C16:1) (DAGK161), EC 2.7.1.107
   1,2-Diacyl-sn-glycerol (dihexadec-9-enoyl, n-C16:1) + ATP → ADP + H+ + 1,2-dihexadec-9-enoyl-sn-glycerol 3-phosphate  (cytosol)
   Genes: U9G_RS14740

114. diacylglycerol kinase (n-C18:1) (DAGK181), EC 2.7.1.107
   1,2-Diacyl-sn-glycerol (dioctadec-11-enoyl, n-C18:1) + ATP → ADP + H+ + 1,2-dioctadec-11-enoyl-sn-glycerol 3-phosphate  (cytosol)
   Genes: U9G_RS14740

115. Glycerophosphodiester Phosphodiesterase (Glycerophosphocholine) (GPDDA1), EC 3.1.4.2, 3.1.4.46
   sn-Glycero-3-phosphocholine + H2O → Choline + Glycerol 3-phosphate + H+  (cytosol)
   Genes: U9G_RS07970 or U9G_RS12960 or U9G_RS13905

116. anteisopentadecanoyl-Diacylglycerol kinase (IAPDGK), EC 2.7.1.107
   1,2-Dianteisopentadecanoyl-sn-glycerol + ATP → ADP + H+ + 1,2-dianteisopentadecanoyl-sn-glycerol 3-phosphate (12-methyl-tetradecanoyl, anteiso-C15)  (cytosol)
   Genes: U9G_RS14740

117. isohexadecanoyl-Diacylglycerol kinase (IHXDGK), EC 2.7.1.107
   1,2-Diisohexadecanoyl-sn-glycerol + ATP → ADP + H+ + 1,2-diisohexadecanoyl-sn-glycerol 3-phosphate (14-methyl-pentadecanoyl, iso-C16)  (cytosol)
   Genes: U9G_RS14740

118. isopentadecanoyl-Diacylglycerol kinase (IPDGK), EC 2.7.1.107
   1,2-Diisopentadecanoyl-sn-glycerol + ATP → ADP + H+ + 1,2-diisopentadecanoyl-sn-glycerol 3-phosphate (13-methyl-tetradecanoyl, iso-C15)  (cytosol)
   Genes: U9G_RS14740

119. isotetradecanoyl-Diacylglycerol kinase (ITDGK), EC 2.7.1.107
   1,2-Diisotetradecanoyl-sn-glycerol + ATP → ADP + H+ + 1,2-diisotetradecanoyl-sn-glycerol 3-phosphate (12-methyl-tridecanoyl, iso-C14)  (cytosol)
   Genes: U9G_RS14740

120. Lysophospholipase L1 (2-acylglycerophosphoethanolamine, n-C12:0) (LPLIPAL1E120), EC 3.1.1.5
   1-Acyl-sn-glycero-3-phosphoethanolamine (n-C12:0) + H2O → laurate + sn-Glycero-3-phosphoethanolamine + H+  (cytosol)
   Genes: U9G_RS04670

121. Glycerophosphodiester phosphodiesterase (Glycerophosphoethanolamine) (GPDDA2), EC 3.1.4.46
   sn-Glycero-3-phosphoethanolamine + H2O → Ethanolamine + Glycerol 3-phosphate + H+  (cytosol)
   Genes: U9G_RS13905 or U9G_RS12960 or U9G_RS07970

122. Lysophospholipase L1 (2-acylglycerophosphoethanolamine, n-C14:0) (LPLIPAL1E140), EC 3.1.1.5
   1-Acyl-sn-glycero-3-phosphoethanolamine (n-C14:0) + H2O → sn-Glycero-3-phosphoethanolamine + H+ + tetradecanoate (n-C14:0)  (cytosol)
   Genes: U9G_RS04670

123. Lysophospholipase L1 (2-acylglycerophosphoethanolamine, n-C14:1) (LPLIPAL1E141), EC 3.1.1.5
   1-Acyl-sn-glycero-3-phosphoethanolamine (n-C14:1) + H2O → sn-Glycero-3-phosphoethanolamine + H+ + tetradecenoate (n-C14:1)  (cytosol)
   Genes: U9G_RS04670

124. Lysophospholipase L1 (2-acylglycerophosphoethanolamine, n-C16:0) (LPLIPAL1E160), EC 3.1.1.5
   1-Acyl-sn-glycero-3-phosphoethanolamine (n-C16:0) + H2O → sn-Glycero-3-phosphoethanolamine + H+ + Hexadecanoate (n-C16:0)  (cytosol)
   Genes: U9G_RS04670

125. Lysophospholipase L1 (2-acylglycerophosphoethanolamine, n-C16:1) (LPLIPAL1E161), EC 3.1.1.5
   1-Acyl-sn-glycero-3-phosphoethanolamine (n-C16:1) + H2O → sn-Glycero-3-phosphoethanolamine + H+ + Hexadecenoate (n-C16:1)  (cytosol)
   Genes: U9G_RS04670

126. Lysophospholipase L1 (2-acylglycerophosphoethanolamine, n-C18:0) (LPLIPAL1E180), EC 3.1.1.5
   1-Acyl-sn-glycero-3-phosphoethanolamine (n-C18:0) + H2O → sn-Glycero-3-phosphoethanolamine + H+ + octadecanoate (n-C18:0)  (cytosol)
   Genes: U9G_RS04670

127. Lysophospholipase L1 (2-acylglycerophosphoethanolamine, n-C18:1) (LPLIPAL1E181), EC 3.1.1.5
   1-Acyl-sn-glycero-3-phosphoethanolamine (n-C18:1) + H2O → sn-Glycero-3-phosphoethanolamine + H+ + octadecenoate (n-C18:1)  (cytosol)
   Genes: U9G_RS04670

128. Lysophospholipase L1 (2-acylglycerophosphoglycerol, n-C12:0) (LPLIPAL1G120), EC 3.1.1.5
   1-Acyl-sn-glycero-3-phosphoglycerol (n-C12:0) + H2O → laurate + Glycerophosphoglycerol + H+  (cytosol)
   Genes: U9G_RS04670

129. Glycerophosphodiester phosphodiesterase (Glycerophosphoglycerol) (GPDDA4), EC 3.1.4.46
   Glycerophosphoglycerol + H2O → Glycerol 3-phosphate + Glycerol + H+  (cytosol)
   Genes: U9G_RS07970 or U9G_RS12960 or U9G_RS13905

130. Lysophospholipase L1 (2-acylglycerophosphoglycerol, n-C14:0) (LPLIPAL1G140), EC 3.1.1.5
   1-Acyl-sn-glycero-3-phosphoglycerol (n-C14:0) + H2O → Glycerophosphoglycerol + H+ + tetradecanoate (n-C14:0)  (cytosol)
   Genes: U9G_RS04670

131. Lysophospholipase L1 (2-acylglycerophosphoglycerol, n-C14:1) (LPLIPAL1G141), EC 3.1.1.5
   1-Acyl-sn-glycero-3-phosphoglycerol (n-C14:1) + H2O → Glycerophosphoglycerol + H+ + tetradecenoate (n-C14:1)  (cytosol)
   Genes: U9G_RS04670

132. Lysophospholipase L1 (2-acylglycerophosphoglycerol, n-C16:0) (LPLIPAL1G160), EC 3.1.1.5
   1-Acyl-sn-glycero-3-phosphoglycerol (n-C16:0) + H2O → Glycerophosphoglycerol + H+ + Hexadecanoate (n-C16:0)  (cytosol)
   Genes: U9G_RS04670

133. Lysophospholipase L1 (2-acylglycerophosphoglycerol, n-C16:1) (LPLIPAL1G161), EC 3.1.1.5
   1-Acyl-sn-glycero-3-phosphoglycerol (n-C16:1) + H2O → Glycerophosphoglycerol + H+ + Hexadecenoate (n-C16:1)  (cytosol)
   Genes: U9G_RS04670

134. Lysophospholipase L1 (2-acylglycerophosphoglycerol, n-C18:0) (LPLIPAL1G180), EC 3.1.1.5
   1-Acyl-sn-glycero-3-phosphoglycerol (n-C18:0) + H2O → Glycerophosphoglycerol + H+ + octadecanoate (n-C18:0)  (cytosol)
   Genes: U9G_RS04670

135. Lysophospholipase L1 (2-acylglycerophosphoglycerol, n-C18:1) (LPLIPAL1G181), EC 3.1.1.5
   1-Acyl-sn-glycero-3-phosphoglycerol (n-C18:1) + H2O → Glycerophosphoglycerol + H+ + octadecenoate (n-C18:1)  (cytosol)
   Genes: U9G_RS04670

136. Lysophospholipase L2 (2-acylglycerophosphotidate, n-C12:0) (LPLIPAL2A120), EC 3.1.1.5
   2-dodecanoyl-sn-glycerol 3-phosphate + H2O → laurate + Glycerol 3-phosphate + 2 H+  (cytosol)
   Genes: U9G_RS04670

137. Lysophospholipase L2 (2-acylglycerophosphotidate, n-C14:0) (LPLIPAL2A140), EC 3.1.1.5
   2-tetradecanoyl-sn-glycerol 3-phosphate + H2O → Glycerol 3-phosphate + 2 H+ + tetradecanoate (n-C14:0)  (cytosol)
   Genes: U9G_RS04670

138. Lysophospholipase L2 (2-acylglycerophosphotidate, n-C14:1) (LPLIPAL2A141), EC 3.1.1.5
   2-tetradec-7-enoyl-sn-glycerol 3-phosphate + H2O → Glycerol 3-phosphate + 2 H+ + tetradecenoate (n-C14:1)  (cytosol)
   Genes: U9G_RS04670

139. Lysophospholipase L2 (2-acylglycerophosphotidate, n-C16:0) (LPLIPAL2A160), EC 3.1.1.5
   2-hexadecanoyl-sn-glycerol 3-phosphate + H2O → Glycerol 3-phosphate + 2 H+ + Hexadecanoate (n-C16:0)  (cytosol)
   Genes: U9G_RS04670

140. Lysophospholipase L2 (2-acylglycerophosphotidate, n-C16:1) (LPLIPAL2A161), EC 3.1.1.5
   2-hexadec-9-enoyl-sn-glycerol 3-phosphate + H2O → Glycerol 3-phosphate + 2 H+ + Hexadecenoate (n-C16:1)  (cytosol)
   Genes: U9G_RS04670

141. Lysophospholipase L2 (2-acylglycerophosphotidate, n-C18:0) (LPLIPAL2A180), EC 3.1.1.5
   2-octadecanoyl-sn-glycerol 3-phosphate + H2O → Glycerol 3-phosphate + 2 H+ + octadecanoate (n-C18:0)  (cytosol)
   Genes: U9G_RS04670

142. Lysophospholipase L2 (2-acylglycerophosphotidate, n-C18:1) (LPLIPAL2A181), EC 3.1.1.5
   2-octadec-11-enoyl-sn-glycerol 3-phosphate + H2O → Glycerol 3-phosphate + 2 H+ + octadecenoate (n-C18:1)  (cytosol)
   Genes: U9G_RS04670

143. Lysophospholipase L2 (2-acylglycerophosphoethanolamine, n-C12:0) (LPLIPAL2E120), EC 3.1.1.5
   2-Acyl-sn-glycero-3-phosphoethanolamine (n-C12:0) + H2O → laurate + sn-Glycero-3-phosphoethanolamine + H+  (cytosol)
   Genes: U9G_RS04670

144. Lysophospholipase L2 (2-acylglycerophosphoethanolamine, n-C14:0) (LPLIPAL2E140), EC 3.1.1.5
   2-Acyl-sn-glycero-3-phosphoethanolamine (n-C14:0) + H2O → sn-Glycero-3-phosphoethanolamine + H+ + tetradecanoate (n-C14:0)  (cytosol)
   Genes: U9G_RS04670

145. Lysophospholipase L2 (2-acylglycerophosphoethanolamine, n-C14:1) (LPLIPAL2E141), EC 3.1.1.5
   2-Acyl-sn-glycero-3-phosphoethanolamine (n-C14:1) + H2O → sn-Glycero-3-phosphoethanolamine + H+ + tetradecenoate (n-C14:1)  (cytosol)
   Genes: U9G_RS04670

146. Lysophospholipase L2 (2-acylglycerophosphoethanolamine, n-C16:0) (LPLIPAL2E160), EC 3.1.1.5
   2-Acyl-sn-glycero-3-phosphoethanolamine (n-C16:0) + H2O → sn-Glycero-3-phosphoethanolamine + H+ + Hexadecanoate (n-C16:0)  (cytosol)
   Genes: U9G_RS04670

147. Lysophospholipase L2 (2-acylglycerophosphoethanolamine, n-C16:1) (LPLIPAL2E161), EC 3.1.1.5
   2-Acyl-sn-glycero-3-phosphoethanolamine (n-C16:1) + H2O → sn-Glycero-3-phosphoethanolamine + H+ + Hexadecenoate (n-C16:1)  (cytosol)
   Genes: U9G_RS04670

148. Lysophospholipase L2 (2-acylglycerophosphoethanolamine, n-C18:0) (LPLIPAL2E180), EC 3.1.1.5
   2-Acyl-sn-glycero-3-phosphoethanolamine (n-C18:0) + H2O → sn-Glycero-3-phosphoethanolamine + H+ + octadecanoate (n-C18:0)  (cytosol)
   Genes: U9G_RS04670

149. Lysophospholipase L2 (2-acylglycerophosphoethanolamine, n-C18:1) (LPLIPAL2E181), EC 3.1.1.5
   2-Acyl-sn-glycero-3-phosphoethanolamine (n-C18:1) + H2O → sn-Glycero-3-phosphoethanolamine + H+ + octadecenoate (n-C18:1)  (cytosol)
   Genes: U9G_RS04670

150. Lysophospholipase L2 (2-acylglycerophosphoglycerol, n-C12:0) (LPLIPAL2G120), EC 3.1.1.5
   2-Acyl-sn-glycero-3-phosphoglycerol (n-C12:0) + H2O → laurate + Glycerophosphoglycerol + H+  (cytosol)
   Genes: U9G_RS04670

151. Lysophospholipase L2 (2-acylglycerophosphoglycerol, n-C14:0) (LPLIPAL2G140), EC 3.1.1.5
   2-Acyl-sn-glycero-3-phosphoglycerol (n-C14:0) + H2O → Glycerophosphoglycerol + H+ + tetradecanoate (n-C14:0)  (cytosol)
   Genes: U9G_RS04670

152. Lysophospholipase L2 (2-acylglycerophosphoglycerol, n-C14:1) (LPLIPAL2G141), EC 3.1.1.5
   2-Acyl-sn-glycero-3-phosphoglycerol (n-C14:1) + H2O → Glycerophosphoglycerol + H+ + tetradecenoate (n-C14:1)  (cytosol)
   Genes: U9G_RS04670

153. Lysophospholipase L2 (2-acylglycerophosphoglycerol, n-C16:0) (LPLIPAL2G160), EC 3.1.1.5
   2-Acyl-sn-glycero-3-phosphoglycerol (n-C16:0) + H2O → Glycerophosphoglycerol + H+ + Hexadecanoate (n-C16:0)  (cytosol)
   Genes: U9G_RS04670

154. Lysophospholipase L2 (2-acylglycerophosphoglycerol, n-C16:1) (LPLIPAL2G161), EC 3.1.1.5
   2-Acyl-sn-glycero-3-phosphoglycerol (n-C16:1) + H2O → Glycerophosphoglycerol + H+ + Hexadecenoate (n-C16:1)  (cytosol)
   Genes: U9G_RS04670

155. Lysophospholipase L2 (2-acylglycerophosphoglycerol, n-C18:0) (LPLIPAL2G180), EC 3.1.1.5
   2-Acyl-sn-glycero-3-phosphoglycerol (n-C18:0) + H2O → Glycerophosphoglycerol + H+ + octadecanoate (n-C18:0)  (cytosol)
   Genes: U9G_RS04670

156. Lysophospholipase L2 (2-acylglycerophosphoglycerol, n-C18:1) (LPLIPAL2G181), EC 3.1.1.5
   2-Acyl-sn-glycero-3-phosphoglycerol (n-C18:1) + H2O → Glycerophosphoglycerol + H+ + octadecenoate (n-C18:1)  (cytosol)
   Genes: U9G_RS04670

Genes: U9G_RS17090, U9G_RS16160, U9G_RS17800, 1158542.3.1719.peg, U9G_RS07240, U9G_RS11900, U9G_RS14740, U9G_RS15095, U9G_RS18675, U9G_RS12565, U9G_RS13065, U9G_RS11015, U9G_RS18830, U9G_RS08510, U9G_RS13070, U9G_RS07970, U9G_RS12960, U9G_RS13905, U9G_RS04670, U9G_RS18855